# Cardiolipin Biosynthesis CL(18:2(9Z,12Z)/16:1(9Z)/18:2(9Z,12Z)/16:1(9Z)) (SMP0094761, PW095782)

Organism: Rattus norvegicus
Category: Metabolic

## Reactions and transport
1. NADH + Dihydroxyacetone phosphate + Hydrogen Ion => NAD + Glycerol 3-phosphate; enzyme: Glycerol-3-phosphate dehydrogenase [NAD(+)], cytoplasmic (Gpd1l)
2. Linoleoyl-CoA + Glycerol 3-phosphate => Coenzyme A + LPA(18:2(9Z,12Z)/0:0); enzyme: Glycerol-3-phosphate acyltransferase 2, mitochondrial (Gpat2)
3. LPA(18:2(9Z,12Z)/0:0) + Palmitoleyl-CoA => Coenzyme A + PA(18:2(9Z,12Z)/16:1(9Z)); enzyme: 1-acylglycerol-3-phosphate O-acyltransferase 1
4. Transport: PA(18:2(9Z,12Z)/16:1(9Z)) [Mitochondrial Outer Membrane] => PA(18:2(9Z,12Z)/16:1(9Z)) [Mitochondrial Inner Membrane]
5. Cytidine triphosphate + PA(18:2(9Z,12Z)/16:1(9Z)) => CDP-DG(18:2(9Z,12Z)/16:1(9Z)) + Pyrophosphate; enzyme: Phosphatidate cytidylyltransferase (Cds2); EC 2.7.7.41
6. CDP-DG(18:2(9Z,12Z)/16:1(9Z)) + Glycerol 3-phosphate => Cytidine monophosphate + PGP(18:2(9Z,12Z)/16:1(9Z)); enzyme: CDP-diacylglycerol--glycerol-3-phosphate 3-phosphatidyltransferase (Pgs1); EC 2.7.8.5
7. Water + PGP(18:2(9Z,12Z)/16:1(9Z)) => PG(18:2(9Z,12Z)/16:1(9Z)) + Phosphate; enzyme: Phosphatidylglycerophosphatase and protein-tyrosine phosphatase 1 (Ptpmt1)
8. PG(18:2(9Z,12Z)/16:1(9Z)) + CDP-DG(18:2(9Z,12Z)/16:1(9Z)) => Cytidine monophosphate + CL(18:2(9Z,12Z)/16:1(9Z)/18:2(9Z,12Z)/16:1(9Z)); enzyme: Cardiolipin synthase (CMP-forming) (Crls1)

## Linked pathways
Glycolysis via Dihydroxyacetone phosphate

## Proteins
Phosphatidate cytidylyltransferase (Cds2, G3V8W2); Phosphatidylglycerophosphatase and protein-tyrosine phosphatase 1 (Ptpmt1, G3V7B6); CDP-diacylglycerol--glycerol-3-phosphate 3-phosphatidyltransferase (Pgs1, D4A5W8); Cardiolipin synthase (CMP-forming) (Crls1, Q5U2V5); Glycerol-3-phosphate dehydrogenase [NAD(+)] (Gpd1l, D3ZAP9); Glycerol-3-phosphate acyltransferase 2, mitochondrial (Gpat2, D3ZI76); 1-acylglycerol-3-phosphate O-acyltransferase 1

## Metabolites
CDP-DG(18:2(9Z,12Z)/16:1(9Z)); CL(18:2(9Z,12Z)/16:1(9Z)/18:2(9Z,12Z)/16:1(9Z)); Coenzyme A; Cytidine monophosphate; Cytidine triphosphate; Dihydroxyacetone phosphate; Glycerol 3-phosphate; Hydrogen Ion; LPA(18:2(9Z,12Z)/0:0); Linoleoyl-CoA; NAD; NADH; PA(18:2(9Z,12Z)/16:1(9Z)); PG(18:2(9Z,12Z)/16:1(9Z)); PGP(18:2(9Z,12Z)/16:1(9Z)); Palmitoleyl-CoA; Phosphate; Pyrophosphate; Water

## Summary
Cardiolipin (CL) is an important component of the inner mitochondrial membrane where it constitutes about 20% of the total lipid composition. It is essential for the optimal function of numerous enzymes that are involved in mitochondrial energy metabolism (Wikipedia). Cardiolipin biosynthesis occurs mainly in the mitochondria, but there also exists an alternative synthesis route for CDP-diacylglycerol that takes place in the endoplasmic reticulum. This second route may supplement this pathway. All membrane-localized enzymes are coloured dark green in the image. First, dihydroxyacetone phosphate (or glycerone phosphate) from glycolysis is used by the cytosolic enzyme glycerol-3-phosphate dehydrogenase [NAD(+)] to synthesize sn-glycerol 3-phosphate. Second, the mitochondrial outer membrane enzyme glycerol-3-phosphate acyltransferase esterifies an acyl-group to the sn-1 position of sn-glycerol 3-phosphate to form 1-acyl-sn-glycerol 3-phosphate (lysophosphatidic acid or LPA). Third, the enzyme 1-acyl-sn-glycerol-3-phosphate acyltransferase converts LPA into phosphatidic acid (PA or 1,2-diacyl-sn-glycerol 3-phosphate) by esterifying an acyl-group to the sn-2 position of the glycerol backbone. PA is then transferred to the inner mitochondrial membrane to continue cardiolipin synthesis. Fourth, magnesium-dependent phosphatidate cytidylyltransferase catalyzes the conversion of PA into CDP-diacylglycerol. Fifth, CDP-diacylglycerol--glycerol-3-phosphate 3-phosphatidyltransferase synthesizes phosphatidylglycerophosphate (PGP). Sixth, phosphatidylglycerophosphatase and protein-tyrosine phosphatase dephosphorylates PGP to form phosphatidylglycerol (PG). Last, cardiolipin synthase catalyzes the synthesis of cardiolipin by transferring a phosphatidyl group from a second CDP-diacylglycerol to PG. It requires a divalent metal cation cofactor.